One subsystem of SRR9206371.asm1 (Gibbons-Lab/2021_microbiome_course_data), a genome-scale metabolic model of an organism or community that the file does not name: 6 reactions and 4 genes.
The model file names no subsystems; reactions are grouped by the subsystem or pathway that their identifiers have in BiGG, VMH, KEGG or MetaCyc, so a group may be only a fragment of its pathway.

1. Glycerophosphodiester phosphodiesterase (Glycerophosphocholine)
   Sn-Glycero-3-phosphocholine + H2O -> Choline + Glycerol 3-phosphate + H+  (extracellular space)
   Genes: k141_26_168 or k141_48_16

2. Glycerophosphodiester phosphodiesterase (Glycerophosphoethanolamine)
   Glycerophosphoglycerol + H2O -> Glycerol 3-phosphate + Glycerol + H+  (extracellular space)
   Genes: k141_26_168 or k141_48_16

3. Glycerophosphodiester phosphodiesterase (Glycerophosphoserine)
   Glycerophosphoserine + H2O -> Glycerol 3-phosphate + H+ + L-Serine  (extracellular space)
   Genes: k141_26_168 or k141_48_16

4. Glycerophosphodiester phosphodiesterase (Glycerophosphoglycerol)
   Glycerophosphoglycerol [extracellular space] + H2O [cytosol] -> Glycerol 3-phosphate [cytosol] + Glycerol [cytosol] + H+ [cytosol]
   Genes: k141_26_168 or k141_48_16

5. Glycerol kinase (reversible)
   ATP + Glycerol -> ADP + Glycerol 3-phosphate + H+  (cytosol)
   Genes: k141_48_76

6. NAD diphosphatase, peroxisomal
   H2O + NAD+ <-> AMP + NMN + 2 H+  (cytosol)
   Genes: k141_29_160

Genes: k141_48_76, k141_26_168, k141_48_16, k141_29_160

Subsystem: Lipid Metabolism